Phosphatidylcholine Biosynthesis PC(18:1(11Z)/22:5(7Z,10Z,13Z,16Z,19Z)) (SMP0080608, PW081624)

Organism: Bos taurus
Category: Metabolite Pathway / Metabolic
Propagated by homology from SMP0014415

Description
Phosphatidylcholines (PC) are a class of phospholipids that incorporate a phosphocholine headgroup into a diacylglycerol backbone. They are the most abundant phospholipid in eukaryotic cell membranes and has both structural and signalling roles. In eukaryotes, there exist two phosphatidylcholine biosynthesis pathways: the Kennedy pathway and the methylation pathway. The Kennedy pathway begins with the direct phosphorylation of free choline into phosphocholine followed by conversion into CDP-choline and subsequently phosphatidylcholine. It is the major synthesis route in animals. The methylation pathway involves the 3 successive methylations of phosphatidylethanolamine to form phosphatidylcholine. The first reaction of the Kennedy pathway involves the cytosol-localized enzyme choline/ethanolamine kinase catalyzing the conversion of choline into phosphocholine. Second, choline-phosphate cytidylyltransferase, localized to the endoplasmic reticulum membrane, catalyzes the conversion of phosphocholine to CDP-choline. Last, choline/ethanolaminephosphotransferase catalyzes phosphatidylcholine biosynthesis from CDP-choline. It requires either magnesium or manganese ions as cofactors. A parallel Kennedy pathway forms phosphatidylethanolamine from ethanolamine - the only difference being a different enzyme, ethanolamine-phosphate cytidylyltransferase, catalyzing the second step. Phosphatidylethanolamine is also synthesized from phosphatidylserine in the mitochondrial membrane by phosphatidylserine decarboxylase. Phosphatidylethanolamine funnels into the methylation pathway in which phosphatidylethanolamine N-methyltransferase (PEMT) then catalyzes three sequential N-methylation steps to convert phosphatidylethanolamine to phosphatidylcholine. PEMT uses S-adenosyl-L-methionine as a methyl donor.

Steps
1. PS(18:1(11Z)/22:5(7Z,10Z,13Z,16Z,19Z)) => Carbon dioxide + PE(18:1(11Z)/22:5(7Z,10Z,13Z,16Z,19Z)); catalyst: Phosphatidylserine decarboxylase proenzyme, mitochondrial (PISD)
2. Transport: PE(18:1(11Z)/22:5(7Z,10Z,13Z,16Z,19Z)) [Mitochondrial Inner Membrane] => PE(18:1(11Z)/22:5(7Z,10Z,13Z,16Z,19Z)) [Mitochondrial membrane]
3. Transport: PE(18:1(11Z)/22:5(7Z,10Z,13Z,16Z,19Z)) [Endoplasmic Reticulum Membrane] => PE(18:1(11Z)/22:5(7Z,10Z,13Z,16Z,19Z)) [Mitochondrial membrane]
4. PE(18:1(11Z)/22:5(7Z,10Z,13Z,16Z,19Z)) + S-Adenosylmethionine => S-Adenosylhomocysteine + PE-NMe(18:1(11Z)/22:5(7Z,10Z,13Z,16Z,19Z)); catalyst: Phosphatidylethanolamine N-methyltransferase (PEMT)
5. PE-NMe(18:1(11Z)/22:5(7Z,10Z,13Z,16Z,19Z)) + S-Adenosylmethionine => S-Adenosylhomocysteine + PE-NMe2(18:1(11Z)/22:5(7Z,10Z,13Z,16Z,19Z)); catalyst: Phosphatidylethanolamine N-methyltransferase (PEMT); EC 2.1.1.71
6. S-Adenosylmethionine + PE-NMe2(18:1(11Z)/22:5(7Z,10Z,13Z,16Z,19Z)) => S-Adenosylhomocysteine + PC(18:1(11Z)/22:5(7Z,10Z,13Z,16Z,19Z)); catalyst: Phosphatidylethanolamine N-methyltransferase (PEMT); EC 2.1.1.71
7. Transport: PC(18:1(11Z)/22:5(7Z,10Z,13Z,16Z,19Z)) [Endoplasmic Reticulum Membrane] => PC(18:1(11Z)/22:5(7Z,10Z,13Z,16Z,19Z)) [Mitochondrial membrane]
8. Ethanolamine + Adenosine triphosphate => Adenosine diphosphate + Hydrogen Ion + O-Phosphoethanolamine; catalyst: Choline kinase alpha (CHKA); EC 2.7.1.82
9. Cytidine triphosphate + O-Phosphoethanolamine => CDP-Ethanolamine + Pyrophosphate; catalyst: Ethanolamine-phosphate cytidylyltransferase (PCYT2); EC 2.7.7.14
10. DG(18:1(11Z)/22:5(7Z,10Z,13Z,16Z,19Z)/0:0) + CDP-Ethanolamine => Cytidine monophosphate + PE(18:1(11Z)/22:5(7Z,10Z,13Z,16Z,19Z)); catalyst: Ethanolaminephosphotransferase 1 (SELENOI)
11. Choline + Adenosine triphosphate => Adenosine diphosphate + Phosphorylcholine; catalyst: Choline kinase alpha (CHKA)
12. Cytidine triphosphate + Phosphorylcholine => CDP-Choline + Pyrophosphate; catalyst: Ethanolamine-phosphate cytidylyltransferase (PCYT2); EC 2.7.7.15
13. DG(18:1(11Z)/22:5(7Z,10Z,13Z,16Z,19Z)/0:0) + CDP-Choline => Cytidine monophosphate + PC(18:1(11Z)/22:5(7Z,10Z,13Z,16Z,19Z)) + Hydrogen Ion; catalyst: Ethanolaminephosphotransferase 1 (SELENOI)

Proteins
Phosphatidylethanolamine N-methyltransferase (PEMT, Q7YRH6); Phosphatidylserine decarboxylase proenzyme, mitochondrial (PISD, Q58DH2); Ethanolamine-phosphate cytidylyltransferase (PCYT2, Q5EA75); Choline kinase alpha (CHKA, F1MI39); Ethanolaminephosphotransferase 1 (SELENOI, Q17QM4)

Metabolites
Adenosine diphosphate; Adenosine triphosphate; CDP-Choline; CDP-Ethanolamine; Carbon dioxide; Choline; Cytidine monophosphate; Cytidine triphosphate; DG(18:1(11Z)/22:5(7Z,10Z,13Z,16Z,19Z)/0:0); Ethanolamine; Hydrogen Ion; O-Phosphoethanolamine; PC(18:1(11Z)/22:5(7Z,10Z,13Z,16Z,19Z)); PE(18:1(11Z)/22:5(7Z,10Z,13Z,16Z,19Z)); PE-NMe(18:1(11Z)/22:5(7Z,10Z,13Z,16Z,19Z)); PE-NMe2(18:1(11Z)/22:5(7Z,10Z,13Z,16Z,19Z)); PS(18:1(11Z)/22:5(7Z,10Z,13Z,16Z,19Z)); Phosphorylcholine; Pyrophosphate; S-Adenosylhomocysteine; S-Adenosylmethionine

References
PMID 16305752, PMID 19393038, PMID 6859873